AGORA2 Fusobacterium nucleatum subsp polymorphum F0401: Alanine and aspartate metabolism
Organism: Fusobacterium nucleatum subsp polymorphum F0401
7 reactions and 7 genes.

- L-alanine <=> D-alanine in the cytosol. Alanine Racemase (EC 5.1.1.1), encoded by 693991.3.1727.peg or 693991.3.2143.peg. Rhea 20252; KEGG R00401; MetaNetX MNXR95693.
- 2 D-alanine + ATP => ADP + D-Alanyl-D-alanine + H+ + phosphate in the cytosol. D-alanine--D-alanine ligase (EC 6.3.2.4), no gene assigned. MetaNetX MNXR614.
- N(omega)-(L-Arginino)succinate <=> L-arginine + Fumarate in the cytosol. Argininosuccinate Lyase (EC 4.3.2.1), encoded by 693991.3.448_25.peg. Rhea 24023; KEGG R01086; MetaNetX MNXR95948.
- L-aspartate + ATP + Ammonium => AMP + L-asparagine + H+ + Diphosphate in the cytosol. asparagine synthetase (EC 6.3.1.1), encoded by 693991.3.1405.peg. MetaNetX MNXR81756.
- L-asparagine + H2O => L-aspartate + Ammonium in the cytosol. L-Asparagine Amidohydrolase / Cyanoamino Acid Metabolism / Nitrogen Metabolism Ec:3.5.1.1 Ec:3.5.1.38, encoded by 693991.3.1429_15.peg. MetaNetX MNXR81754.
- L-aspartate => Fumarate + Ammonium in the cytosol. L-aspartase (EC 4.3.1.1), no gene assigned. Rhea 16604; KEGG R00490; MetaNetX MNXR96099.
- 2-Oxoglutarate + L-aspartate <=> L-glutamate + Oxaloacetate in the cytosol. Aspartate Transaminase (EC 2.6.1.1), encoded by 693991.3.1990.peg or 693991.3.486.peg. Rhea 21827; KEGG R00355; MetaNetX MNXR96079.

Genes: 693991.3.1727.peg, 693991.3.2143.peg, 693991.3.448_25.peg, 693991.3.1405.peg, 693991.3.1990.peg, 693991.3.486.peg, 693991.3.1429_15.peg